One subsystem of Lactobacillus agilis strain UMNLA5 (Tjmoutinho/Lactobacillus), a genome-scale metabolic model of Ligilactobacillus agilis: 4 reactions and 3 genes.
The model file names no subsystems; reactions are grouped by the subsystem or pathway that their identifiers have in BiGG, VMH, KEGG or MetaCyc, so a group may be only a fragment of its pathway.

reaction | equation | compartment | EC | gene rule | PMID
rxn04779 | H2O + H+ + Cyromazine <=> NH3 + N-Cyclopropylammeline | cytosol | 3.5.4.- | 1601_._10_._peg_._1012 | -
rxn04780 | H2O + H+ + N-Cyclopropylammeline <=> NH3 + N-Cyclopropylammelide | cytosol | 3.5.4.- | 1601_._10_._peg_._1012 | -
rxn04781 | H2O + H+ + N-Cyclopropylammelide <=> Cyanuric acid + Cyclopropylamine | cytosol | 3.5.4.- | 1601_._10_._peg_._1012 | -
biuret amidohydrolase | H2O + Biuret <=> NH3 + Allophanate | cytosol | 3.5.1.84 | 1601_._10_._peg_._1023 or 1601_._10_._peg_._2220 | -

Genes: 1601_._10_._peg_._1012, 1601_._10_._peg_._1023, 1601_._10_._peg_._2220

Subsystem: Atrazine degradation